Pantothenate and CoA biosynthesis - Chlamydia trachomatis RC-J(s)/122
KEGG pathway ctjs00770
Organism: Chlamydia trachomatis RC-J(s)/122 (Prokaryotes > Bacteria > Chlamydiota > Chlamydia)
The steps and any description are KEGG's general ones. This genome's genes are matched to them by orthology.
Only part of this genome's gene assignments is listed here.
Class: Metabolism > Metabolism of cofactors and vitamins

## Reactions
Dephospho-CoA => CoA. ATP + Dephospho-CoA <=> ADP + CoA (R00130, EC 2.7.1.24). Catalysed by dephospho-CoA kinase: coaE (CTRC122_02620).
CoA + Apo-[acyl-carrier protein] => Acyl-carrier protein + Adenosine 3',5'-bisphosphate. CoA + Apo-[acyl-carrier protein] <=> Adenosine 3',5'-bisphosphate + Acyl-carrier protein (R01625, EC 2.7.8.7). Catalysed by holo-[acyl-carrier protein] synthase: acpS (CTRC122_00515).
